Model Exported from COBRA Toolbox (emilpaulitz/PCM): THF biosynthesis
Organism: an organism or community that the file does not name
6 reactions and 7 genes.

reaction | equation | compartment | EC | gene rule | PMID
Tr_THF | 5,6,7,8-Tetrahydrofolate [cytosol] + THF biosynthesis ex-/import constraint [chloroplast] <-> 5,6,7,8-Tetrahydrofolate [chloroplast] | several | - | - | -
Folylpolyglutamate synthase, second glutamate | Adenosine 5-triphosphate + Glutamate + 2 H+, proton + 5,6,7,8-Tetrahydrofolate <-> Adenosine 5-diphosphate + Orthophosphate + THF-L-glutamate; Tetrahydropteroyldiglutamate; | chloroplast | 6.3.2.17 | - | -
Folylpolyglutamate synthase, third glutamate | Adenosine 5-triphosphate + Glutamate + THF-L-glutamate; Tetrahydropteroyldiglutamate; <-> Adenosine 5-diphosphate + Orthophosphate + Tetrahydropteroyltri-L-glutamate | chloroplast | 6.3.2.17 | - | -
chorismate:L-glutamine aminotransferase; 2.6.1.85 | Glutamine + H+, proton + Chorismate -> Glutamate + 4-Amino-4-deoxychorismate | chloroplast | 2.6.1.85 | - | -
4-amino-4-deoxychorismate pyruvate-lyase; 4.1.3.38 | 4-Amino-4-deoxychorismate -> Pyruvate + H+, proton + 4-Aminobenzoate; p-ABA | chloroplast | 4.1.3.38 | (At1g24807 and At2g29690 and At3g55870 and lcl_JAFBII010000018.1_prot_KAH7656600.1_1318) or (At1g24909 and At2g29690 and At3g55870 and lcl_JAFBII010000018.1_prot_KAH7656600.1_1318) or (At1g25220 and At2g29690 and At3g55870 and lcl_JAFBII010000018.1_prot_KAH7656600.1_1318) or (At1g24807 and At2g29690 and At5g05730 and lcl_JAFBII010000018.1_prot_KAH7656600.1_1318) or (At1g24909 and At2g29690 and At5g05730 and lcl_JAFBII010000018.1_prot_KAH7656600.1_1318) or (At1g25220 and At2g29690 and At5g05730 and lcl_JAFBII010000018.1_prot_KAH7656600.1_1318) | -
p-ABA transporter, precursor for THF production | 4-Aminobenzoate; p-ABA [chloroplast] -> 4-Aminobenzoate; p-ABA [cytosol] + THF biosynthesis ex-/import constraint [chloroplast] | several | - | - | -